One subsystem of AGORA2 Escherichia coli ABU 83972, a genome-scale metabolic model of Escherichia coli ABU 83972, version 2.01: 23 reactions and 22 genes.

- 2 ATP + L-glutamine + H2O + Bicarbonate => 2 ADP + Carbamoyl phosphate + L-glutamate + 2 H+ + phosphate in the cytosol. Carbamoyl-Phosphate Synthase (Glutamine-Hydrolysing) (EC 6.3.5.5), encoded by 655817.3.36_4.peg or 655817.3.37_1.peg.
- L-aspartate + Carbamoyl phosphate => N-Carbamoyl-L-aspartate + H+ + phosphate in the cytosol. aspartate carbamoyltransferase (EC 2.1.3.2), encoded by 655817.3.5006_5.peg.
- (S)-dihydroorotate + H2O <=> N-Carbamoyl-L-aspartate + H+ in the cytosol. Dihydroorotase (EC 3.5.2.3), encoded by 655817.3.1348_6.peg.
- ATP + L-glutamine + H2O + UTP => ADP + CTP + L-glutamate + 2 H+ + phosphate in the cytosol. CTP Synthase (Glutamine) (EC 6.3.4.2), encoded by 655817.3.3172_19.peg.
- (S)-dihydroorotate + Ubiquinone-8 => Orotate + Ubiquinol-8 in the cytosol. dihydoorotic acid dehydrogenase (quinone8) (EC 1.3.5.2), encoded by 655817.3.1030_7.peg.
- Orotate + 5-Phospho-alpha-D-ribose 1-diphosphate => Orotidine 5-phosphate + Diphosphate in the cytosol. Orotidine-5-phosphate pyrophosphate phosphoribosyltransferase (EC 2.4.2.10), encoded by 655817.3.4263_13.peg.
- H+ + Orotidine 5-phosphate => CO2 + UMP in the cytosol. Orotidine-5-Phosphate Decarboxylase (EC 4.1.1.23), encoded by 655817.3.1639_14.peg.
- (S)-dihydroorotate + Menaquinone 8 => Menaquinol 8 + Orotate in the cytosol. dihydroorotic acid (menaquinone-8) (EC 1.3.5.2), encoded by 655817.3.1030_7.peg.
- ATP + Uridine => ADP + H+ + UMP in the cytosol. Uridine Kinase (ATP:Uridine) (EC 2.7.1.213, 2.7.1.48), encoded by ECABU_RS12170 or WP_001295424.1 or (ECABU_RS15535 or WP_000808349.1).
- Cytidine + dCTP => CMP + dCDP + H+ in the cytosol. cytidine kinase (dCTP:Cytidine) (EC 2.7.1.48), encoded by ECABU_RS12170 or (WP_000808349.1 or ECABU_RS15535).
- Cytidine + dUTP => CMP + dUDP + H+ in the cytosol. cytidine kinase (dUTP:Cytidine) (EC 2.7.1.48), encoded by ECABU_RS12170 or (ECABU_RS15535 or WP_000808349.1).
- Cytidine + dATP => CMP + dADP + H+ in the cytosol. cytidine kinase (dATP:Cytidine) (EC 2.7.1.48), encoded by ECABU_RS12170 or (WP_000808349.1 or ECABU_RS15535).
- Cytidine + dGTP => CMP + dGDP + H+ in the cytosol. cytidine kinase (dGTP:Cytidine) (EC 2.7.1.48), encoded by ECABU_RS12170 or (ECABU_RS15535 or WP_000808349.1).
- Cytidine + dTTP => CMP + dTDP + H+ in the cytosol. cytidine kinase (dTTP:Cytidine) (EC 2.7.1.48), encoded by ECABU_RS12170 or (ECABU_RS15535 or WP_000808349.1).
- GTP + Uridine => GDP + H+ + UMP in the cytosol. uridine kinase (GTP:Uridine) (EC 2.7.1.48), encoded by ECABU_RS12170 or WP_001295424.1 or (WP_000808349.1 or ECABU_RS15535).
- ITP(3-) + Uridine => H+ + IDP(3-) + UMP in the cytosol. uridine kinase (ITP:Uridine) (EC 2.7.1.48), encoded by ECABU_RS12170 or WP_001295424.1 or (WP_000808349.1 or ECABU_RS15535).
- Uridine + UTP => H+ + UDP + UMP in the cytosol. uridine kinase (UTP:Uridine) (EC 2.7.1.48), encoded by ECABU_RS12170 or (ECABU_RS15535 or WP_000808349.1).
- dCTP + Uridine => dCDP + H+ + UMP in the cytosol. uridine kinase (dCTP:Uridine) (EC 2.7.1.48), encoded by ECABU_RS12170 or (WP_000808349.1 or ECABU_RS15535).
- dUTP + Uridine => dUDP + H+ + UMP in the cytosol. uridine kinase (dUTP:Uridine) (EC 2.7.1.48), encoded by ECABU_RS12170 or (ECABU_RS15535 or WP_000808349.1).
- dATP + Uridine => dADP + H+ + UMP in the cytosol. uridine kinase (dATP:Uridine) (EC 2.7.1.48), encoded by ECABU_RS12170 or (ECABU_RS15535 or WP_000808349.1).
- dGTP + Uridine => dGDP + H+ + UMP in the cytosol. uridine kinase (dGTP:Uridine) (EC 2.7.1.48), encoded by ECABU_RS12170 or (ECABU_RS15535 or WP_000808349.1).
- dTTP + Uridine => dTDP + H+ + UMP in the cytosol. uridine kinase (dTTP:Uridine) (EC 2.7.1.48), encoded by ECABU_RS12170 or (WP_000808349.1 or ECABU_RS15535).
- alpha-D-Ribose 5-phosphate + uracil <=> H2O + Pseudouridine 5-phosphate in the cytosol. yUMP synthetase (EC 4.2.1.70), encoded by (ECABU_RS18045 and ECABU_RS13430) or ((WP_000846350.1 or ECABU_RS06550) and (WP_000079089.1 or ECABU_RS14665) and ECABU_RS12760 and ECABU_RS00315 and ECABU_RS07840 and ECABU_RS06800).

Genes: 655817.3.5006_5.peg, 655817.3.36_4.peg, 655817.3.37_1.peg, 655817.3.3172_19.peg, 655817.3.1030_7.peg, 655817.3.1348_6.peg, 655817.3.1639_14.peg, 655817.3.4263_13.peg, ECABU_RS12170, WP_001295424.1, ECABU_RS15535, WP_000808349.1, ECABU_RS18045, ECABU_RS13430, WP_000846350.1, ECABU_RS06550, WP_000079089.1, ECABU_RS14665, ECABU_RS12760, ECABU_RS00315, ECABU_RS07840, ECABU_RS06800

Subsystem: Pyrimidine synthesis